AGORA2 Pseudomonas putida TRO1: Arginine and proline metabolism
Organism: Pseudomonas putida TRO1
36 reactions and 47 genes.
Reactions are grouped by the subsystem they have in other AGORA2 strains.

1. 1-Pyrroline-4-hydroxy-2-carboxylate aminohydrolase (decyclizing), EC 3.5.4.22
   1-Pyrroline-4-hydroxy-2-carboxylate + H2O + H+ <=> 2,5-Dioxopentanoate + Ammonium  (cytoplasm)
   Genes: C206_RS09850

2. trans-4-Hydroxy-L-proline 2-epimerase, EC 5.1.1.8
   trans-4-hydroxy-L-proline <=> cis-4-Hydroxy-D-proline  (cytoplasm)
   Genes: C206_RS09845

3. 5-deoxyadenosine nuclosidase
   5-Deoxyadenosine + H2O => 5-deoxyribose + Adenine  (cytoplasm)

4. Trans-aconitate methyltransferase, EC 2.1.1.144
   trans-Aconitate + S-Adenosyl-L-methionine => E-3-carboxy-2-pentenedioate 6-methyl ester + S-Adenosyl-L-homocysteine  (cytoplasm)
   Genes: C206_RS07110

5. acetylornithine transaminase, EC 2.6.1.11
   N(2)-acetyl-L-ornithine + 2-Oxoglutarate <=> 2-acetamido-5-oxopentanoate + L-glutamate  (cytoplasm)
   Genes: 1227924.3.5427_7.peg or 1227924.3.721_7.peg

6. glutamate 5-kinase, EC 2.7.2.11
   ATP + L-glutamate => ADP + L-Glutamate 5-phosphate  (cytoplasm)
   Genes: 1227924.3.1878.peg

7. Glutamate-5-semialdehyde dehydrogenase, reversible, EC 1.2.1.41
   L-Glutamate 5-phosphate + H+ + NADPH <=> L-Glutamate 5-semialdehyde + NADP+ + phosphate  (cytoplasm)
   Genes: 1227924.3.4194.peg

8. ornithine transacetylase, EC 2.3.1.35
   N(2)-acetyl-L-ornithine + L-glutamate <=> N-acetyl-L-glutamate(2-) + Ornithine  (cytoplasm)
   Genes: 1227924.3.1221_17.peg or 1227924.3.2244_17.peg

9. acetylglutamate kinase, EC 2.7.2.8
   N-acetyl-L-glutamate(2-) + ATP => N-acetyl-L-gamma-glutamyl phosphate(3-) + ADP  (cytoplasm)
   Genes: 1227924.3.795_19_1.peg

10. ornithine cyclodeaminase, EC 4.3.1.12
   Ornithine => Ammonium + L-proline  (cytoplasm)
   Genes: 1227924.3.2804.peg or 1227924.3.3023.peg or 1227924.3.4628.peg

11. L-ProlineNADP+ 5-oxidoreductase, EC 1.5.1.2
   NADP+ + L-proline <=> 1-Pyrroline-5-carboxylate + 2 H+ + NADPH  (cytoplasm)
   Genes: C206_RS07950

12. L-ProlineNAD+ 5-Oxidoreductase, EC 1.5.1.2, 1.5.99.8
   NAD+ + L-proline => 1-Pyrroline-5-carboxylate + 2 H+ + NADH  (cytoplasm)
   Genes: C206_RS07950

13. Proline Dehydrogenase, EC 1.5.-.-, 1.5.99.8
   FAD + L-proline => 1-Pyrroline-5-carboxylate + FADH2 + H+  (cytoplasm)
   Genes: C206_RS14230 or C206_RS18650

14. ornithine transaminase, EC 2.6.1.13
   2-Oxoglutarate + Ornithine => L-Glutamate 5-semialdehyde + L-glutamate  (cytoplasm)

15. Adenosylmethionine Decarboxylase, EC 4.1.1.50
   S-Adenosyl-L-methionine + H+ => S-Adenosylmethioninamine + CO2  (cytoplasm)

16. allophanate hydrolase, EC 3.5.1.54
   Allophanate + H2O + 3 H+ => 2 CO2 + 2 Ammonium  (cytoplasm)
   Genes: (C206_RS13475 or C206_RS19610 or C206_RS08745) and (C206_RS13480 or C206_RS08745 or C206_RS19605)

17. amidase, EC 3.5.1.4
   4-Guanidinobutanamide + H2O => 4-Guanidinobutanoate + Ammonium  (cytoplasm)
   Genes: C206_RS14635 or C206_RS20740 or C206_RS15800

18. amidase, EC 3.5.1.4
   H2O + 2-Phenylacetamide => Ammonium + phenylacetate  (cytoplasm)
   Genes: C206_RS14635 or C206_RS20740 or C206_RS15800

19. amidase, EC 3.5.1.4
   Acetamide + H2O => Acetate + Ammonium  (cytoplasm)
   Genes: C206_RS15800 or C206_RS20740 or C206_RS14635

20. amidase, EC 3.5.1.4
   Acrylamide + H2O => acrylate + Ammonium  (cytoplasm)
   Genes: C206_RS14635 or C206_RS20740 or C206_RS15800

21. Arginine deiminase, EC 3.5.3.6
   L-arginine + H2O => L-citrulline + Ammonium  (cytoplasm)
   Genes: C206_RS08985

22. arginine decarboxylase, EC 4.1.1.19
   L-arginine + H+ => agmatinium(2+) + CO2  (cytoplasm)
   Genes: C206_RS23010

23. Agmantine deiminase, EC 3.5.3.12
   agmatinium(2+) + H2O => N-Carbamoylputrescine + Ammonium  (cytoplasm)
   Genes: C206_RS12300

24. agmatinase, EC 3.5.3.11
   agmatinium(2+) + H2O => Putrescine + Urea  (cytoplasm)
   Genes: C206_RS20255

25. urease, EC 3.5.1.5
   H2O + 2 H+ + Urea => CO2 + 2 Ammonium  (cytoplasm)
   Genes: (C206_RS18140 and C206_RS18130 and C206_RS18135) or (C206_RS18125 and C206_RS18155 and C206_RS18145 and C206_RS18160)

26. Arginine succinyltransferase, EC 2.3.1.109
   L-arginine + Succinyl-CoA => CoA + H+ + N2-Succinyl-L-arginine  (cytoplasm)
   Genes: C206_RS23715

27. Succinylarginine dihydrolase, EC 2.6.1.69
   2 H2O + 2 H+ + N2-Succinyl-L-arginine => CO2 + 2 Ammonium + N2-Succinyl-L-ornithine  (cytoplasm)
   Genes: C206_RS23705

28. Succinylornithine transaminase, EC 2.6.1.81
   2-Oxoglutarate + N2-Succinyl-L-ornithine => L-glutamate + N2-Succinyl-L-glutamate 5-semialdehyde  (cytoplasm)
   Genes: C206_RS23725

29. Succinylglutamic semialdehyde dehydrogenase, EC 1.2.1.71
   H2O + NAD+ + N2-Succinyl-L-glutamate 5-semialdehyde => 2 H+ + NADH + N2-Succinyl-L-glutamate  (cytoplasm)
   Genes: C206_RS23710

30. Succinylglutamate desuccinylase, EC 3.5.1.96
   H2O + N2-Succinyl-L-glutamate => L-glutamate + Succinate  (cytoplasm)
   Genes: C206_RS23695

31. Carbamate kinase, EC 2.7.2.2
   ATP + CO2 + Ammonium <=> ADP + Carbamoyl phosphate + 2 H+  (cytoplasm)
   Genes: C206_RS08995

32. L-Erythro-4-Hydroxyglutamate:2-Oxoglutarate Aminotransferase, EC 2.6.1.1
   2-Oxoglutarate + erythro-4-hydroxy-L-glutamate(1-) => 4-hydroxy-2-oxoglutarate(2-) + L-glutamate  (cytoplasm)
   Genes: C206_RS01660 or C206_RS05085 or C206_RS21740

33. 2-dehydro-3-deoxy-phosphogluconate aldolase, EC 4.1.2.14
   4-hydroxy-2-oxoglutarate(2-) <=> glyoxylate + Pyruvate  (cytoplasm)
   Genes: C206_RS08870 and C206_RS08870

34. methylthioadenosine nucleosidase, EC 3.2.2.16
   5-Methylthioadenosine + H2O => 5-Methylthio-D-ribose + Adenine  (cytoplasm)
   Genes: C206_RS15170 and C206_RS15170

35. 5-Methylthioribose-1-Phosphate Isomerase, EC 5.3.1.23
   5-Methylthio-5-deoxy-D-ribose 1-phosphate <=> 5-Methylthio-5-deoxy-D-ribulose 1-phosphate  (cytoplasm)
   Genes: C206_RS10910

36. Proline dehydrogenase (trans-4-Hydroxy-L-proline), EC 1.5.99.8
   trans-4-hydroxy-L-proline + FAD <=> L-1-Pyrroline-3-hydroxy-5-carboxylate + FADH2 + H+  (cytoplasm)
   Genes: C206_RS18650 or C206_RS14230